EMBL GEMs Lactobacillus buchneri CD034, a genome-scale metabolic model of Lactobacillus buchneri CD034: subsystems with one or two reactions
The model file names no subsystems; reactions are grouped by the subsystem or pathway that their identifiers have in BiGG, VMH, KEGG or MetaCyc, so a group may be only a fragment of its pathway.

- ATP + 2 H+ + 2-Dehydro-D-gluconate -> ADP + 6-Phospho-2-dehydro-D-gluconate in the cytosol. Dehydrogluconokinase (EC 2.7.1.13), encoded by WP_014939093.1.
- NADPH + 6-Phospho-2-dehydro-D-gluconate <-> 6-Phospho-D-gluconate + 2 H+ + NADP+ in the cytosol. Phosphogluconate 2 dehydrogenase (EC 1.1.1.43), encoded by WP_044502610.1.
Subsystem: Glycolysis

- 2-Oxoglutarate + H+ + Isochorismate -> 2-Succinyl-6-hydroxy-2,4-cyclohexadiene-1-carboxylate + CO2 + Pyruvate in the cytosol. 2 succinyl 6 hydroxy 2 4 cyclohexadiene 1 carboxylate synthase (EC 2.2.1.9, 2.5.1.64, 4.1.1.71), no gene assigned.
Subsystem: Ubiquinone and other terpenoid-quinone biosynthesis

- (R)-3-Hydroxydecanoyl-[acyl-carrier protein] + CoA <-> Acyl carrier protein + (R)-Hydroxydecanoyl-CoA in the cytosol. 3 Hydroxyacyl ACPCoA Transacylase, no gene assigned.
- 3-Oxodecanoyl-CoA + H+ + NADPH <-> NADP+ + (R)-Hydroxydecanoyl-CoA in the cytosol. 3R  3 Hydroxyacyl CoANADP oxidoreductase (EC 1.1.1.36), no gene assigned.
Subsystem: PHAs Metabolism

- CoA + 3-Oxoadipyl-CoA -> Acetyl-CoA + Succinyl-CoA in the cytosol. 3-oxoadipyl-CoA thiolase (EC 2.3.1.174), encoded by WP_014940709.1.
Subsystem: Benzoate degradation

- (S)-2-Acetolactate + H+ -> CO2 + R Acetoin in the cytosol. Acetolactate decarboxylase (EC 4.1.1.5), encoded by WP_014939207.1.
Subsystem: Carbohydrate Metabolism

- Crotonoyl-CoA + H+ + NADH -> Butanoyl-CoA + NAD+ in the cytosol. Acyl-CoA dehydrogenase (butanoyl-CoA) (EC 1.3.99.2), encoded by WP_014939362.1.
- H+ + Trans-Hex-2-enoyl-CoA + NADH -> Hexanoyl-CoA (n-C6:0CoA) + NAD+ in the cytosol. Acyl-CoA dehydrogenase (hexanoyl-CoA) (EC 1.3.1.44), encoded by WP_014939362.1.
Subsystem: Fatty Acid Degradation

- Acyl carrier protein + H2O -> Apoprotein + H+ + Pantetheine 4'-phosphate in the cytosol. [acyl-carrier-protein] phosphodiesterase (EC 3.1.4.14), encoded by WP_014940351.1.
Subsystem: Vitamins & Cofactor Biosynthesis

- Acetyl phosphate + H2O -> Acetate + H+ + Phosphate in the cytosol. Acylphosphatase (2) (EC 3.6.1.7), encoded by WP_014940031.1.
Subsystem: Pyruvate Met

- DAMP + DATP <-> 2 DADP in the cytosol. Adenylate kinase (d form), encoded by WP_014940329.1.
Subsystem: Nucleotides

- 5-amino-1-(5-phospho-D-ribosyl)imidazole + H2O -> 4-Amino-5-hydroxymethyl-2-methylpyrimidine + Glycolaldehyde + 0.5 O2 + Phosphate in the cytosol. 4 amino 5 hydroxymethyl 2 methylpyrimidine synthetase, no gene assigned.
Subsystem: Coenzymes and prosthetic groups

- 5-amino-1-(5-phospho-D-ribosyl)imidazole + ATP + CO2 + H2O -> 5-amino-1-(5-phospho-D-ribosyl)imidazole-4-carboxylate + ADP + 2 H+ + Phosphate in the cytosol. Phosphoribosylaminoimidazole carboxylase  ATP dependent, encoded by purE and WP_014939381.1.
Subsystem: Purine metabolism (De novo)

- 5-amino-1-(5-phospho-D-ribosyl)imidazole + CO2 <-> 5-amino-1-(5-phospho-D-ribosyl)imidazole-4-carboxylate + H+ in the cytosol. Phosphoribosylaminoimidazole carboxylase (EC 4.1.1.21), no gene assigned.
Subsystem: IMP Biosynthesis

- D-Glyceraldehyde + H+ + NADPH -> Glycerol + NADP+ in the cytosol. Alcohol dehydrogenase  glycerol  NADP (EC 1.1.1.72), encoded by WP_014939380.1 or WP_014940716.1.
- ATP + Dihydroxyacetone -> ADP + Dihydroxyacetone phosphate + H+ in the cytosol. Dihydroxyacetone kinase (EC 2.7.1.29), encoded by WP_014940308.1.
Subsystem: Glycerolipid metabolism

- Formaldehyde + H2O + NAD+ -> Formate + 2 H+ + NADH in the cytosol. Aldehyde dehydrogenase  formaldehyde  NAD (EC 1.2.1.46), encoded by KE627_RS03090.
Subsystem: Redox Metabolism

- Chorismate + Ammonium -> Anthranilate + H+ + H2O + Pyruvate in the cytosol. Anthranilate synthase 2 (EC 4.1.3.27), encoded by WP_014940839.1 and WP_014940840.1.
Subsystem: Phenylalanine, tyrosine and tryptophan biosynthesis

- ATP [cytosol] + H2O [cytosol] + L-Arginine [extracellular space] -> ADP [cytosol] + L-Arginine [cytosol] + H+ [cytosol] + Phosphate [cytosol]. L-arginine transport via ABC system (EC 3.6.3.21), encoded by KE627_RS09820 and WP_014939840.1 and WP_099046415.1.
- ATP [cytosol] + H2O [cytosol] + L-Lysine [extracellular space] -> ADP [cytosol] + H+ [cytosol] + L-Lysine [cytosol] + Phosphate [cytosol]. L-lysine transport via ABC system (EC 3.6.3.21), encoded by WP_014940342.1.
Subsystem: ATP-driven transport

- Ornithine [cytosol] + L-Arginine [extracellular space] <-> L-Arginine [cytosol] + Ornithine [extracellular space]. Arginine/ornithine antiporter, encoded by arcD.
Subsystem: ARG transport

- NAD+ + Benzyl alcohol <-> H+ + NADH + Benzaldehyde in the cytosol. Benzyl alcohol dehydrogenase (EC 1.1.1.90), encoded by WP_014939168.1.
- H2O + NAD+ + Benzaldehyde -> 2 H+ + NADH + Benzoate in the cytosol. Benzaldehyde dehydrogenase (EC 1.2.1.29), no gene assigned.
Subsystem: Aromatic Compound degradation

- ATP + CO2 + Ammonium <-> ADP + Carbamoyl phosphate + 2 H+ in the cytosol. Carbamate kinase (EC 2.7.2.2), encoded by arcC or WP_014939114.1 or WP_014939336.1.
Subsystem: Nitrogen metabolism

- 2 H2O + Cellulose (n=6 repeating units) -> 3 Cellobiose in the cytosol. Celluase, no gene assigned.
Subsystem: Cellulose Metabolism

- ATP [cytosol] + H2O [cytosol] + Choline sulfate [periplasm] -> ADP [cytosol] + H+ [cytosol] + Phosphate [cytosol] + Choline sulfate [cytosol]. Choline sulfate ABC transporter, no gene assigned.
Subsystem: Transport, ABC system

- H2O + Choline sulfate -> Choline + H+ + Sulfate in the cytosol. CHOLINE-SULFATASE-RXN (EC 3.1.6.6), no gene assigned.
Subsystem: Alternate Carbon and Nitrogen source, Amines and Polyamines Metabolism

- ATP + Deoxyadenosine -> ADP + DAMP + H+ in the cytosol. Deoxyadenosine kinase (EC 2.7.1.76), encoded by KE627_RS02815.
- ATP + IDP -> ADP + ITP in the cytosol. Nucleoside diphosphate kinase  ATPIDP (EC 2.7.4.6), no gene assigned.
Subsystem: Purine metabolism

- D-Alanine + H2O + O2 -> Hydrogen peroxide + Ammonium + Pyruvate in the cytosol. D amino acid oxidase (EC 1.4.3.3), encoded by WP_014939968.1.
Subsystem: Other Amino Acid Metabolism

- Dihydroneopterin -> Glycolaldehyde + 2 Amino 4 hydroxy 6 hydroxymethyl 7 8 dihydropteridine in the cytosol. Dihydroneopterin aldolase, encoded by WP_013727904.1.
Subsystem: Folate biosynthesis

- CoA + 2 H2O + 1,2-Dihydroxy-1,2-dihydrophenylacetyl-CoA -> (3S)-3-Hydroxyadipyl-CoA + Acetyl-CoA + H+ + H2 in the cytosol. 1,2-Dihydroxy-1,2-dihydrophenylacetyl-CoA Hydratase/Isomerase/Ketothiolase complex, no gene assigned.
Subsystem: Phenylacetyl-CoA pathway

- GTP + 3 H2O -> Formate + 2 H+ + Diphosphate + 2 5 Diamino 6 hydroxy 4 5 phosphoribosylamino pyrimidine in the cytosol. GTP cyclohydrolase II, encoded by WP_014940640.1.
- H+ + H2O + 2 5 Diamino 6 hydroxy 4 5 phosphoribosylamino pyrimidine -> 5-Amino-6-(5'-phosphoribosylamino)uracil + Ammonium in the cytosol. Diaminohydroxyphosphoribosylaminopyrimidine deaminase, encoded by WP_044502770.1.
Subsystem: Riboflavin metabolism

- Farnesyl diphosphate + 7 Isopentenyl diphosphate -> 7 Diphosphate + All trans Decaprenyl diphosphate in the cytosol. Decaprenyl synthase (EC 2.5.1.91), no gene assigned.
- Isopentenyl diphosphate + All trans Decaprenyl diphosphate -> Diphosphate + Undecaprenyl diphosphate in the cytosol. Undecaprenyl-diphosphate synthase, encoded by WP_014939893.1.
Subsystem: Polyprenyl Metabolism

- FADH2 + Menaquinone 8 -> FAD + Menaquinol 8 in the cytosol. Menaquinone:FAD oxidoreductase, no gene assigned.
- 2 Fe3+ [extracellular space] + Ubiquinol [cytosol] -> 2 Fe2+ [extracellular space] + 2 H+ [extracellular space] + Ubiquinone [cytosol]. Quinon:iron(III) oxidoreductase, no gene assigned.
Subsystem: Energy Metabolism

- Formate + NAD+ -> CO2 + NADH in the cytosol. Formate dehydrogenase (EC 1.2.1.2), encoded by WP_014939068.1.
Subsystem: Methane metabolism

- Methanesulfonate + O2 + Flavin mononucleotide reduced -> Formaldehyde + FMN + H+ + H2O + Sulfite in the cytosol. FmnRD dependent monooxygenase  methanesulfonate, no gene assigned.
Subsystem: Phosphate and sulfur

- Alpha-D-Galactose 1-phosphate + H+ + UTP <-> Diphosphate + UDPgalactose in the cytosol. Galactose 1 phosphate uridylyltransferase (EC 2.7.7.64), encoded by WP_014940161.1.
- H2O + Raffinose -> D-Galactose + Sucrose in the cytosol. Raffinose galactohydrolase (EC 3.2.1.22), encoded by WP_014939289.1.
Subsystem: Galactose metabolism

- Glycine + H+ + Lipoylprotein -> CO2 + S Aminomethyldihydrolipoylprotein in the cytosol. Glycine-cleavage complex (EC 1.4.4.2), no gene assigned.
Subsystem: Glycine, serine and threonine metabolism

- 5,6,7,8-Tetrahydrofolate + S Aminomethyldihydrolipoylprotein -> 5,10-Methylenetetrahydrofolate + Ammonium + Dihydrolipolprotein in the cytosol. Glycine cleavage complex (EC 2.1.2.10), no gene assigned.
Subsystem: One carbon pool by folate

- D-Glucarate [extracellular space] + H+ [extracellular space] <-> D-Glucarate [cytosol] + H+ [cytosol]. D-glucarate transport via proton symport, reversible, no gene assigned.
Subsystem: Putative Transporters

- ATP + L-Glutamate + Ammonium -> ADP + L-Glutamine + H+ + Phosphate in the cytosol. Glutamine synthetase (EC 6.3.1.2), encoded by glnA.
- L-Glutamate + H2O + NADP+ <-> 2-Oxoglutarate + H+ + NADPH + Ammonium in the cytosol. Glutamate dehydrogenase (NADP) (EC 1.4.1.4), encoded by WP_014939225.1.
Subsystem: Glutamate metabolism

- 3 H2O + Beta-1,3/1,4-glucan (Barley, n=4, Glc beta1->3,4 Glc) -> 4 D-Glucose in the cytosol. Glucan hydrolysis by beta-1,4- and beta-1,3 glucosidase, encoded by WP_014940509.1.
- 5 H2O + Beta-1,3/1,4-glucan (Barley, n=6, Glc beta1->3,4 Glc) -> 6 D-Glucose in the cytosol. Glucan hydrolysis by beta-1,4- and beta-1,3 glucosidase, encoded by WP_014940509.1.
Subsystem: Glucan Metabolism

- Glycine + H2O + O2 -> Glyoxylate + Hydrogen peroxide + Ammonium in the cytosol. Glycine oxidase (EC 1.4.3.19, 1.4.3.3), encoded by WP_014939968.1.
Subsystem: Glyoxylate and dicarboxylate metabolism

- (R)-S-Lactoylglutathione <-> Reduced glutathione + Methylglyoxal in the cytosol. Glyoxalase I; Ni-dependent (EC 4.4.1.5), no gene assigned.
Subsystem: Calvin cycle/Pentose phosphate pathway

- 2 Reduced glutathione + Hydrogen peroxide -> Oxidized glutathione + 2 H2O in the cytosol. Glutathione peridoxase (EC 1.11.1.9), encoded by KE627_RS04605.
Subsystem: Glutathione metabolism

- 2-Hydroxyhepta-2-4-dienedioate <-> 2-Oxohept-3-ene-1,7-dioate in the cytosol. 2-hydroxyhepta-2,4-diene-1,7-dioate isomerase, encoded by KE627_RS04135.
Subsystem: Tyrosine metabolism

- Butanoyl-CoA <-> Isobutyryl-CoA in the cytosol. Isobutyryl-CoA mutase (EC 5.4.99.13), no gene assigned.
- ATP + Phosphate + Pyruvate -> AMP + H+ + Phosphoenolpyruvate + Diphosphate in the cytosol. Pyruvate,phosphate dikinase. (EC 2.7.9.1), encoded by WP_014940472.1.
Subsystem: Central Metabolism

- H2O + Laminaribiose -> 2 D-Glucose in the cytosol. Laminaribiase, encoded by WP_014940509.1.
Subsystem: Laminarine Metabolism

- D-Glucose 6-phosphate -> 1D-myo-Inositol 1-phosphate in the cytosol. Myo Inositol 1 phosphate synthase (EC 5.5.1.4), no gene assigned.
Subsystem: Inositol phosphate metabolism

- NAD+ + D-Mannitol -> D-Fructose + H+ + NADH in the cytosol. Mannitol dehydrogenase (fructose) (EC 1.1.1.67), encoded by KE627_RS06635.
- NAD+ + D-Mannitol <-> H+ + D-Mannose + NADH in the cytosol. Mannitol dehydrogenase (EC 1.1.1.255), encoded by KE627_RS06635.
Subsystem: Mannitol Metabolism

- 3 H2O + 3 NADP+ + Methanethiol <-> 4 H+ + Methanesulfonate + 3 NADPH in the cytosol. Metanesulfonate reductase  NADPH2 (EC 1.8.2.2), no gene assigned.
Subsystem: Sulfur metabolism

- H+ + Nicotinate + 5-Phospho-alpha-D-ribose 1-diphosphate -> Nicotinate D-ribonucleotide + Diphosphate in the cytosol. NAPRTase (EC 2.4.2.11), encoded by KE627_RS01440 or WP_014939549.1.
Subsystem: Nicotinate and nicotinamide metabolism

- H2O + NMN -> Phosphate + N Ribosylnicotinamide C11H15N2O5 in the cytosol. Nicotinamide ribonucleotide phosphohydrolase (EC 3.1.3.5), encoded by WP_014939880.1.
- Phosphate + N Ribosylnicotinamide C11H15N2O5 <-> H+ + Nicotinamide + Alpha-D-Ribose 1-phosphate in the cytosol. Purine nucleoside phosphorylase (EC 2.4.2.1), encoded by WP_014940309.1.
Subsystem: NAD Metabolism

- ATP + H2O -> ADP + H+ + Phosphate in the cytosol. Nucleoside-triphosphatase (ATP) (EC 3.6.4.9), encoded by dnaK or WP_014939999.1 or WP_014940230.1.
- ATP + H2O -> ADP + H+ + Phosphate in the cytosol. ATP maintenance requirement (EC 3.6.1.15, 3.6.1.3, 3.6.1.5), spontaneous (no gene).
Subsystem: Biomass and maintenance functions

- N2-Acetyl-L-ornithine + L-Glutamate <-> N-Acetyl-L-glutamate + Ornithine in the cytosol. Ornithine transacetylase (EC 2.3.1.35), encoded by WP_014939228.1 or WP_014940366.1.
Subsystem: Amino Acid Metabolism

- H+ + Pyruvate + Lipoamide -> CO2 + S-Acetyldihydrolipoamide in the cytosol. Pyruvate dehydrogenase (lipoamide) (EC 1.2.4.1), no gene assigned.
- CoA + S-Acetyldihydrolipoamide <-> Acetyl-CoA + Dihydrolipoamide in the cytosol. Pyruvate dehydrogenase (dihydrolipoamide) reversible (EC 2.3.1.12), no gene assigned.
Subsystem: Gluconeogenesis

- NAD+ + Dihydrolipoamide -> H+ + NADH + Lipoamide in the cytosol. Pyruvate dehydrogenase (dihydrolipoamide dehydrogenase) reversible (EC 1.8.1.4), encoded by WP_014939655.1.
Subsystem: TCA cycle

- H2 + O2 + Phenylacetyl-CoA -> 1,2-Dihydroxy-1,2-dihydrophenylacetyl-CoA in the cytosol. Phenylacetyl-CoA oxygenase/reductase, no gene assigned.
Subsystem: Phenylalanine metabolism

- ATP + Diphosphate -> ADP + Inorganic triphosphate in the cytosol. Polyphosphate kinase, encoded by KE627_RS04260 or WP_014939343.1.
- ATP + Phosphate -> ADP + Diphosphate in the cytosol. Polyphosphate kinase, encoded by KE627_RS04260.
Subsystem: Respiration

- NAD+ + D-Sorbitol -> D-Fructose + H+ + NADH in the cytosol. D sorbitol dehydrogenase  D fructose producing (EC 1.1.1.15), encoded by KE627_RS06635 or WP_014940894.1.
Subsystem: Fructose and mannose metabolism

- H+ [extracellular space] + D-Sorbitol [extracellular space] -> H+ [cytosol] + D-Sorbitol [cytosol]. D sorbitol transport in via proton symport, encoded by WP_014940432.1.
Subsystem: Secondary transporters

- Pyruvate + L-Serine <-> L-Alanine + Hydroxypyruvate in the cytosol. Serine-pyruvate aminotransferase (EC 2.6.1.51), no gene assigned.
Subsystem: Alanine, aspartate and glutamate metabolism

- Hydrogen peroxide + Reduced thioredoxin -> 2 H2O + Oxidized thioredoxin in the cytosol. Hydrogen peroxide reductase (thioredoxin) (EC 1.11.1.16), encoded by (trxA and tpx) or (tpx and trxA).
Subsystem: Cofactor and Prosthetic Group Metabolism

- DUMP + Reduced FMN + 5,10-Methylenetetrahydrofolate -> DTMP + FMN + 5,6,7,8-Tetrahydrofolate in the cytosol. TMDSf (EC 2.1.1.45), no gene assigned.
Subsystem: Nucleotide interconversion

- H2O + Thiamin -> 4-Amino-5-hydroxymethyl-2-methylpyrimidine + 4-Methyl-5-(2-hydroxyethyl)-thiazole + H+ in the cytosol. Thiaminase (EC 3.5.99.2), encoded by WP_014939456.1 or WP_014940770.1.
Subsystem: Thiamine metabolism

- 2-Oxoglutarate + L-Tryptophan <-> L-Glutamate + Indolepyruvate in the cytosol. Tryptophan transaminase (EC 2.6.1.27), encoded by KE627_RS06685 or WP_014940799.1.
Subsystem: Tryptophan metabolism

- H2O + UDP-N-acetyl-D-glucosamine -> N-Acetyl-D-mannosamine + H+ + UDP in the cytosol. UDP-N-acetyl-D-glucosamine 2-epimerase (Hydrolysis) (EC 5.1.3.7), encoded by WP_014940289.1.
Subsystem: Aminosugar metabolism

- 2 H2O + Xylotriose <-> 3 D-Xylose in the cytosol. Exo-xylosidase, encoded by WP_014940509.1.
- H2O + Xylobiose <-> 2 D-Xylose in the cytosol. Exo-xylosidase, encoded by WP_014940509.1.
Subsystem: Xylan Metabolism